Novobiocin biosynthesis - Polynucleobacter sp. KF022
KEGG pathway polk00401
Organism: Polynucleobacter sp. KF022 (Prokaryotes > Bacteria > Betaproteobacteria > Polynucleobacter)
Derived from the reference map by orthology, which does not show that the pathway is active here.
Only part of this genome's gene assignments is listed here.
Class: Metabolism > Biosynthesis of other secondary metabolites

## Reactions
L-Tyrosine <=> 3-(4-Hydroxyphenyl)pyruvate. L-Tyrosine + 2-Oxoglutarate <=> 3-(4-Hydroxyphenyl)pyruvate + L-Glutamate (R00734, EC 2.6.1.57, 2.6.1.9). Catalysed by histidinol-phosphate aminotransferase: hisC (PKF022_01040), hisC2 (PKF022_13720); aromatic-amino-acid transaminase: tyrB-2 (PKF022_04860).
